Lactobacillus brevis strain SRCM101174 (Tjmoutinho/Lactobacillus): Alanine, aspartate and glutamate metabolism
Organism: Levilactobacillus brevis
11 reactions and 12 genes.
The model file names no subsystems; reactions are grouped by the subsystem or pathway that their identifiers have in BiGG, VMH, KEGG or MetaCyc, so a group may be only a fragment of its pathway.

- H2O + NADP + 4-Oxobutanoate -> NADPH + Succinate + 2 H+ in the cytosol. Succinate-semialdehyde:NADP+ oxidoreductase (EC 1.2.1.16, 1.2.1.79), encoded by 1580__SBML_DOT~SBML_DOT__peg_._330.
- H2O + N-Acetyl-L-aspartate <-> Acetate + L-Aspartate in the cytosol. N-Acetyl-L-aspartate amidohydrolase (EC 3.5.1.15), encoded by 1580__SBML_DOT~SBML_DOT__peg_._245.
- H2O + ATP + L-Aspartate + L-Glutamine -> PPi + AMP + L-Glutamate + 2 H+ + L-Asparagine in the cytosol. L-aspartate:L-glutamine amido-ligase (AMP-forming) (EC 6.3.5.4), encoded by 1580__SBML_DOT~SBML_DOT__peg_._1528.
- ATP + NH3 + L-Glutamate -> ADP + Phosphate + L-Glutamine + H+ in the cytosol. L-Glutamate:ammonia ligase (ADP-forming) (EC 6.3.1.2), encoded by 1580__SBML_DOT~SBML_DOT__peg_._1071.
- 2-Oxoglutarate + L-Aspartate <-> L-Glutamate + Oxaloacetate in the cytosol. L-Aspartate:2-oxoglutarate aminotransferase (EC 2.6.1.1), encoded by 1580__SBML_DOT~SBML_DOT__peg_._1208 or 1580__SBML_DOT~SBML_DOT__peg_._2104.
- L-Glutamate + H+ -> CO2 + GABA in the cytosol. L-glutamate 1-carboxy-lyase (4-aminobutanoate-forming) (EC 4.1.1.15), encoded by 1580__SBML_DOT~SBML_DOT__peg_._1925 or 1580__SBML_DOT~SBML_DOT__peg_._84.
- H2O + L-Asparagine -> NH3 + L-Aspartate in the cytosol. L-Asparagine amidohydrolase (EC 3.5.1.1, 3.5.1.38), encoded by 1580__SBML_DOT~SBML_DOT__peg_._1914.
- ATP + NH3 + L-Aspartate -> PPi + AMP + 2 H+ + L-Asparagine in the cytosol. L-Aspartate:ammonia ligase (AMP-forming) (EC 6.3.1.1, 6.3.5.4), encoded by 1580__SBML_DOT~SBML_DOT__peg_._1738.
- H2O + NAD + 4-Oxobutanoate -> NADH + Succinate + 2 H+ in the cytosol. Succinate-semialdehyde:NAD+ oxidoreductase (EC 1.2.1.16, 1.2.1.24), encoded by 1580__SBML_DOT~SBML_DOT__peg_._330.
- H2O + 2 ATP + CO2 + NH3 <-> 2 ADP + Phosphate + 3 H+ + Carbamoylphosphate in the cytosol. Carbon-dioxide:ammonia ligase (ADP-forming,carbamate-phosphorylating) (EC 6.3.4.16, 6.3.4.16-), encoded by 1580__SBML_DOT~SBML_DOT__peg_._494.
- H2O + NAD + L-Alanine <-> NADH + NH3 + Pyruvate + H+ in the cytosol. L-Alanine:NAD+ oxidoreductase (deaminating) (EC 1.4.1.1), encoded by 1580__SBML_DOT~SBML_DOT__peg_._1009.